CLasA4_M13 (cristalzucsd/Liberibacter): Glycolysis
Organism: an organism or community that the file does not name
10 reactions and 7 genes.

reaction | equation | compartment | EC | gene rule | PMID
Beta-D-Glucose-6-phosphate NADP+ 1-oxoreductase | Nicotinamide adenine dinucleotide phosphate + Beta D glucose 6 phosphate → Nicotinamide adenine dinucleotide phosphate - reduced + H+ + 6-phospho-D-glucono-1,5-lactone | cytosol | 1.1.1.363, 1.1.1.49 | VBICanLib130745_0747 | -
6-phosphogluconolactonase | H2O + 6-phospho-D-glucono-1,5-lactone → H+ + 6-Phospho-D-gluconate | cytosol | 3.1.1.31 | VBICanLib130745_0746 | -
UTP-glucose-1-phosphate uridylyltransferase (irreversible) | H+ + UTP + D-Glucose 1-phosphate ⇌ Diphosphate + UDPglucose | cytosol | 2.7.7.64, 2.7.7.9 | VBICanLib130745_0272 | -
Glucose transport via diffusion (extracellular to periplasm) | D-Glucose [extracellular space] ⇌ D-Glucose [periplasm] | several | - | - | -
Hexokinase (D-glucose:ATP) | ATP + D-Glucose → H+ + ADP + D-Glucose 6-phosphate | cytosol | 2.7.1.1, 2.7.1.2 | VBICanLib130745_0175 | -
Glucose 6-phosphate dehydrogenase | Nicotinamide adenine dinucleotide phosphate + D-Glucose 6-phosphate → Nicotinamide adenine dinucleotide phosphate - reduced + H+ + 6-phospho-D-glucono-1,5-lactone | cytosol | 1.1.1.363, 1.1.1.49 | VBICanLib130745_0747 | -
Glucose-6-phosphate isomerase | D-Glucose 6-phosphate ⇌ D-Fructose 6-phosphate | cytosol | 5.3.1.9 | - | -
Phosphoglucomutase | D-Glucose 1-phosphate ⇌ D-Glucose 6-phosphate | cytosol | 5.4.2.2, 5.4.2.5, 5.4.2.8 | VBICanLib130745_1058 | -
Malic enzyme (NAD) | Nicotinamide adenine dinucleotide + L-Malate → CO2 + Nicotinamide adenine dinucleotide - reduced + Pyruvate | cytosol | 1.1.1.38, 1.1.1.39 | VBICanLib130745_0017 | -
Pyruvate dehydrogenase | Coenzyme A + Nicotinamide adenine dinucleotide + Pyruvate → CO2 + Nicotinamide adenine dinucleotide - reduced + Acetyl-CoA | cytosol | 1.2.1, 1.2.1.51, 1.2.4.1 | VBICanLib130745_0569 | -

Genes: VBICanLib130745_0747, VBICanLib130745_0272, VBICanLib130745_0175, VBICanLib130745_0017, VBICanLib130745_0569, VBICanLib130745_0746, VBICanLib130745_1058